Model Exported from COBRA Toolbox (hongzhonglu/yeast_GEM_multi_omics_analysis): Fatty acid biosynthesis
Organism: Saccharomyces cerevisiae S288C
24 reactions and 10 genes.

- acetyl-CoA + ACP1 <=> acetyl-ACP + CoA in the cytoplasm. acetyl-CoA ACP transacylase, encoded by ACP1.
- acetyl-CoA + ATP + bicarbonate => ADP + H+ + malonyl-CoA + phosphate in the cytoplasm. acetyl-CoA carboxylase, reaction, encoded by BPL1 and ACC1.
- acetyl-CoA + 21 H+ + 7 malonyl-CoA + 14 NADPH => 7 CO2 + 7 CoA + 7 H2O + 14 NADP(+) + palmitoyl-CoA in the cytoplasm. fatty-acyl-CoA synthase (n-C16:0CoA), encoded by FAS1 and FAS2.
- acetyl-CoA + 24 H+ + 8 malonyl-CoA + 16 NADPH => 8 CO2 + 8 CoA + 8 H2O + 16 NADP(+) + stearoyl-CoA in the cytoplasm. fatty-acyl-CoA synthase (n-C18:0CoA), encoded by FAS1 and FAS2.
- CoA + ATP + laurate <=> lauroyl-CoA + AMP + diphosphate in the cytoplasm. fatty-acid--CoA ligase (dodecanoate), ER membrane, encoded by FAA1.
- CoA + ATP + myristate <=> myristoyl-CoA + AMP + diphosphate in the cytoplasm. fatty-acid--CoA ligase (tetradecanoate), ER membrane, encoded by FAA4 or FAA1.
- CoA + ATP + palmitate <=> palmitoyl-CoA + AMP + diphosphate in the cytoplasm. fatty-acid--CoA ligase (hexadecanoate), ER membrane, encoded by FAA4 or FAA1.
- CoA + ATP + palmitoleate <=> palmitoleoyl-CoA(4-) + AMP + diphosphate in the cytoplasm. fatty-acid--CoA ligase (hexadecenoate), ER membrane, encoded by FAA4 or FAA1.
- CoA + ATP + stearate <=> stearoyl-CoA + AMP + diphosphate in the cytoplasm. fatty-acid--CoA ligase (octadecanoate), ER membrane, encoded by FAA4 or FAA1.
- CoA + ATP + oleate <=> oleoyl-CoA + AMP + diphosphate in the cytoplasm. fatty-acid--CoA ligase (octadecenoate), ER membrane, encoded by FAA4 or FAA1.
- CoA + ATP + laurate <=> diphosphate + AMP + lauroyl-CoA in the cytoplasm. fatty-acid--CoA ligase (dodecanoate), lipid particle, encoded by FAA1.
- CoA + ATP + myristate <=> diphosphate + AMP + myristoyl-CoA in the cytoplasm. fatty-acid--CoA ligase (tetradecanoate), lipid particle, encoded by FAA4 or FAA1.
- CoA + ATP + palmitate <=> diphosphate + AMP + palmitoyl-CoA in the cytoplasm. fatty-acid--CoA ligase (hexadecanoate), lipid particle, encoded by FAA4 or FAA1.
- CoA + ATP + palmitoleate <=> diphosphate + AMP + palmitoleoyl-CoA(4-) in the cytoplasm. fatty-acid--CoA ligase (hexadecenoate), lipid particle, encoded by FAA4 or FAA1.
- CoA + ATP + stearate <=> diphosphate + AMP + stearoyl-CoA in the cytoplasm. fatty-acid--CoA ligase (octadecanoate), lipid particle, encoded by FAA4 or FAA1.
- CoA + ATP + oleate <=> diphosphate + AMP + oleoyl-CoA in the cytoplasm. fatty-acid--CoA ligase (octadecenoate), lipid particle, encoded by FAA4 or FAA1.
- ATP + CoA + palmitoleate <=> AMP + diphosphate + palmitoleoyl-CoA(4-) in the cytoplasm. fatty-acid--CoA ligase (hexadecenoate), peroxisome, encoded by FAA2.
- CoA + ATP + behenate <=> docosanoyl-CoA + AMP + diphosphate in the cytoplasm. fatty-acid--CoA ligase (behenate), ER membrane, encoded by FAT1.
- CoA + ATP + lignoceric acid <=> tetracosanoyl-CoA + AMP + diphosphate in the cytoplasm. fatty-acid--CoA ligase (lignoceric acid), ER membrane, encoded by FAT1.
- CoA + ATP + cerotic acid <=> hexacosanoyl-CoA + AMP + diphosphate in the cytoplasm. fatty-acid--CoA ligase (cerotic acid), ER membrane, encoded by FAT1.
- CoA + ATP + behenate <=> diphosphate + AMP + docosanoyl-CoA in the cytoplasm. fatty-acid--CoA ligase (behenate), lipid particle, encoded by FAT1.
- CoA + ATP + lignoceric acid <=> diphosphate + AMP + tetracosanoyl-CoA in the cytoplasm. fatty-acid--CoA ligase (lignoceric acid), lipid particle, encoded by FAT1.
- CoA + ATP + cerotic acid <=> diphosphate + AMP + hexacosanoyl-CoA in the cytoplasm. fatty-acid--CoA ligase (cerotic acid), lipid particle, encoded by FAT1.
- ATP + CoA + (9Z,12Z)-octadecadienoate => AMP + diphosphate + trans-2,cis-9-octadecadienoyl-CoA in the cytoplasm. long-chain-fatty-acid---CoA ligase, encoded by FAA1 or FAA2 or FAA4 or FAA3. metabolites observed in metabolomics data (PR #156)

Genes: ACP1, BPL1, ACC1, FAS1, FAS2, FAA1, FAA4, FAA2, FAT1, FAA3